One subsystem of SRR9205655.asm1 (Gibbons-Lab/2021_microbiome_course_data), a genome-scale metabolic model of an organism or community that the file does not name: 30 reactions and 20 genes.
The model file names no subsystems; reactions are grouped by the subsystem or pathway that their identifiers have in BiGG, VMH, KEGG or MetaCyc, so a group may be only a fragment of its pathway.

reaction | equation | compartment | EC | gene rule | PMID
4-aminobutyrate transaminase | 4-Aminobutanoate + 2-Oxoglutarate => L-Glutamate + Succinic semialdehyde | cytosol | 2.6.1.19 | k141_30_99 | -
Acetylornithine transaminase | N2-Acetyl-L-ornithine + 2-Oxoglutarate <=> N-Acetyl-L-glutamate 5-semialdehyde + L-Glutamate | cytosol | 2.6.1.11 | k141_30_99 | -
N-acetyl-g-glutamyl-phosphate reductase | N-Acetyl-L-glutamate 5-semialdehyde + NADP+ + Phosphate <=> N-Acetyl-L-glutamyl 5-phosphate + H+ + NADPH | cytosol | 1.2.1.38 | k141_30_100 | -
N-acetylornithine deacetylase | N-Acetyl-L-glutamate 5-semialdehyde + H2O => Acetate + L-Glutamate 5-semialdehyde | cytosol | - | k141_62_49 | -
L-glutamate 5-semialdehyde dehydratase (spontaneous) | L-Glutamate 5-semialdehyde => 1-Pyrroline-5-carboxylate + H2O + H+ | cytosol | - | none (spontaneous) | -
Pyrroline-5-carboxylate reductase | 1-Pyrroline-5-carboxylate + 2 H+ + NADPH => NADP+ + L-Proline | cytosol | 1.5.1.2 | k141_30_98 or k141_57_10 | -
Pyrroline-5-carboxylate reductase(nadh) | 1-Pyrroline-5-carboxylate + 2 H+ + NADH => NAD+ + L-Proline | cytosol | 1.5.1.2, 1.5.99.8 | k141_30_98 or k141_57_10 | -
Ornithine transaminase | 2-Oxoglutarate + Ornithine <=> L-Glutamate 5-semialdehyde + L-Glutamate | cytosol | 2.6.1.13 | k141_30_99 | -
Glutamate 5-kinase | ATP + L-Glutamate => ADP + L-Glutamate 5-phosphate | cytosol | 2.7.2.11 | k141_108_33 or k141_108_34 | -
Glutamate-5-semialdehyde dehydrogenase | L-Glutamate 5-phosphate + H+ + NADPH => L-Glutamate 5-semialdehyde + NADP+ + Phosphate | cytosol | 1.2.1.41 | k141_108_34 | -
Glutamate 5 semialdehyde dehydrogenase | L-Glutamate 5-phosphate + H+ + NADH => L-Glutamate 5-semialdehyde + NAD+ + Phosphate | cytosol | 1.2.1.41 | k141_108_34 | -
Acetylglutamate kinase | N-Acetyl-L-glutamate + ATP => N-Acetyl-L-glutamyl 5-phosphate + ADP | cytosol | 2.7.2.8 | k141_121_23 | -
Acetylornithine deacetylase | N2-Acetyl-L-ornithine + H2O => Acetate + Ornithine | cytosol | 3.5.1.14, 3.5.1.16 | k141_62_49 | -
Ornithine carbamoyltransferase | Carbamoyl phosphate + Ornithine <=> L-Citrulline + H+ + Phosphate | cytosol | 2.1.3.3 | k141_108_35 | -
Argininosuccinate synthase | L-Aspartate + ATP + L-Citrulline => AMP + N(omega)-(L-Arginino)succinate + H+ + Diphosphate | cytosol | 6.3.4.5 | k141_108_19 or k141_30_101 | -
Argininosuccinate lyase | N(omega)-(L-Arginino)succinate <=> L-Arginine + Fumarate | cytosol | 4.3.2.1 | k141_108_19 | -
Arginine decarboxylase | L-Arginine + H+ => Agmatine + CO2 | cytosol | 4.1.1.19 | k141_121_24 | -
L Arginine pyruvate transaminase | L-Arginine + Pyruvate <=> 2-Oxoarginine + L-Alanine | cytosol | 2.6.1.84 | k141_121_42 | -
Aminopeptidase (pro-gly) | H2O + L-Prolinylglycine => Glycine + L-Proline | cytosol | - | k141_19_5 or k141_8_41 | -
Arginine decarboxylase | L-Arginine + H+ => Agmatine + CO2 | periplasm | 4.1.1.19 | k141_121_24 | -
Carbamoyl-phosphate synthase (glutamine-hydrolysing) | 2 ATP + L-Glutamine + H2O + Bicarbonate => 2 ADP + Carbamoyl phosphate + L-Glutamate + 2 H+ + Phosphate | cytosol | 6.3.5.5 | k141_63_21 or k141_63_22 or (k141_38_87 and k141_63_21) or (k141_63_21 and k141_63_22) | -
L hydroxyproline reductase  NAD | L 1 Pyrroline 3 hydroxy 5 carboxylate + 2 H+ + NADH => Trans 4 Hydroxy L proline + NAD+ | cytosol | 1.5.1.12, 1.5.1.2 | k141_57_10 | -
L hydroxyproline reductase  NADP | L 1 Pyrroline 3 hydroxy 5 carboxylate + 2 H+ + NADPH <=> Trans 4 Hydroxy L proline + NADP+ | cytosol | 1.5.1.12, 1.5.1.2 | k141_57_10 | -
5-methylthioribose kinase | 5-Methylthio-D-ribose + ATP => 5-Methylthio-5-deoxy-D-ribose 1-phosphate + ADP + H+ | cytosol | 2.7.1.100 | - | -
5-methylthioribose-1-phosphate isomerase | 5-Methylthio-5-deoxy-D-ribose 1-phosphate <=> 5-Methylthio-5-deoxy-D-ribulose 1-phosphate | cytosol | 5.3.1.23 | - | -
5-Methylthio-5-deoxy-D-ribulose 1-phosphate dehydratase | 5-Methylthio-5-deoxy-D-ribulose 1-phosphate => 2,3-diketo-5-methylthio-1-phosphopentane + H2O | cytosol | 4.2.1.109 | - | -
PY5CCR | L 1 Pyrroline 3 hydroxy 5 carboxylate + NADH + 2 H+ => Trans 4 Hydroxy L proline + NAD+ | cytosol | - | k141_57_10 | -
PY5CCR2 | L 1 Pyrroline 3 hydroxy 5 carboxylate + NADPH + 2 H+ => Trans 4 Hydroxy L proline + NADP+ | cytosol | - | k141_57_10 | -
PY5CDHE | L 1 Pyrroline 3 hydroxy 5 carboxylate + 2 H2O + NADP+ => L erythro 4 Hydroxyglutamate + H+ + NADPH | cytosol | - | - | -
L erythro 4 Hydroxyglutamate2 oxoglutarate aminotransferase | 2-Oxoglutarate + L erythro 4 Hydroxyglutamate => 4 Hydroxy 2 oxoglutarate + L-Glutamate | cytosol | 2.6.1.23 | k141_28_33 or k141_29_11 | -

Subsystem: Arginine and proline metabolism